A KEGG organism pathway
Organism: Vibrio cholerae O1 MJ-1236 (Prokaryotes > Bacteria > other Gammaproteobacteria > Vibrio)
The steps and any description are KEGG's general ones. This genome's genes are matched to them by orthology.

## Reactions
3-[(3aS,4S,5R,7aS)-5-Hydroxy-7a-methyl-1-oxooctahydro-1H-inden-4-yl]-3-oxopropanoyl-CoA => Acetyl-CoA + (3aS,4S,5R,7aS)-5-Hydroxy-7a-methyl-1-oxooctahydro-1H-indene-4-carboxyl-CoA. 3-[(3aS,4S,5R,7aS)-5-Hydroxy-7a-methyl-1-oxooctahydro-1H-inden-4-yl]-3-oxopropanoyl-CoA + CoA <=> (3aS,4S,5R,7aS)-5-Hydroxy-7a-methyl-1-oxooctahydro-1H-indene-4-carboxyl-CoA + Acetyl-CoA (R13479, EC 2.3.1.16). Catalysed by acetyl-CoA acyltransferase: VCD_001455, VCD_003296.
9-Carboxy-6-methyl-3,7-dioxononanoyl-CoA => Acetyl-CoA + 7-Carboxy-4-methyl-5-oxoheptanoyl-CoA. 9-Carboxy-6-methyl-3,7-dioxononanoyl-CoA + CoA <=> 7-Carboxy-4-methyl-5-oxoheptanoyl-CoA + Acetyl-CoA (R13483, EC 2.3.1.16). Catalysed by acetyl-CoA acyltransferase: VCD_001455, VCD_003296.
3,24-Dioxocholest-4-en-26-oyl-CoA => Propanoyl-CoA + 3-Oxochol-4-en-24-oyl-CoA. 3,24-Dioxocholest-4-en-26-oyl-CoA + CoA <=> 3-Oxochol-4-en-24-oyl-CoA + Propanoyl-CoA (R13467, EC 2.3.1.16). Catalysed by acetyl-CoA acyltransferase: VCD_001455, VCD_003296.
3,22-Dioxochol-4-en-24-oyl-CoA => Acetyl-CoA + 3-Oxopregnene-20-carboxyl-CoA. 3,22-Dioxochol-4-en-24-oyl-CoA + CoA <=> 3-Oxopregnene-20-carboxyl-CoA + Acetyl-CoA (R13471, EC 2.3.1.16). Catalysed by acetyl-CoA acyltransferase: VCD_001455, VCD_003296.

The pathway described above: Steroid degradation - Vibrio cholerae O1 MJ-1236
KEGG pathway vcj00984
Class: Metabolism > Xenobiotics biodegradation and metabolism
